One subsystem of Path2Models BMID000000142339, a genome-scale metabolic model of Mycobacterium canettii CIPT 140070017: 5 reactions and 4 genes.
The model assigns no subsystems; reactions are grouped by the KEGG pathway of their KEGG reaction, so a group may be only a fragment of its pathway. Arrows are two-way because the pipeline did not curate directions.

- H2O + 2-Hydroxy-2,4-pentadienoate ⇌ 4-hydroxy-2-oxopentanoate in the intracellular. R02601 (EC 4.2.1.-, 4.2.1.80), encoded by BN45_100031.
- pyruvate + acetaldehyde ⇌ 4-hydroxy-2-oxopentanoate in the intracellular. 4-hydroxy-2-oxopentanoate pyruvate-lyase (acetaldehyde-forming) (EC 4.1.3.39), encoded by BN45_100029 or BN45_70127.
- H(+) + NADH(2-) + acetyl-CoA(4-) ⇌ CoA + acetaldehyde + NAD(+) in the intracellular. acetaldehyde:NAD+ oxidoreductase (CoA-acetylating) (EC 1.2.1.10), encoded by BN45_100030.
- 2-Hydroxy-cis-hex-2,4-dienoate + H2O ⇌ 4-hydroxy-2-oxohexanoate in the intracellular. R05297 (EC 4.2.1.132, 4.2.1.80), encoded by BN45_100031.
- pyruvate + propanal ⇌ 4-hydroxy-2-oxohexanoate in the intracellular. R05298 (EC 4.1.3.-, 4.1.3.39), encoded by BN45_100029 or BN45_70127.

Genes: BN45_100029, BN45_70127, BN45_100031, BN45_100030

Subsystem: Xylene degradation